Escherichia_23 (cgj-tang/MAMBO_MCMC_run): Methane metabolism
Organism: Escherichia coli O26:H11 str. 11368
5 reactions and 10 genes.
The model file names no subsystems; reactions are grouped by the subsystem or pathway that their identifiers have in BiGG, VMH, KEGG or MetaCyc, so a group may be only a fragment of its pathway.

- NAD + S-(Hydroxymethyl)glutathione <-> NADH + H+ + S-Formylglutathione in the cytosol_0. S-(hydroxymethyl)glutathione dehydrogenase (EC 1.-.-.-, 1.1.1.284), encoded by fig|573235.3.peg.390.
- D-arabino-6-Phospho-hex-3-ulose <-> D-fructose-6-phosphate in the cytosol_0. D arabino hex 3 ulose 6 phosphate isomerase (EC 5.3.1.27), encoded by fig|573235.3.peg.5189.
- ATP + D-fructose-6-phosphate <-> ADP + H+ + D-fructose-1,6-bisphosphate in the cytosol_0. ATP:D-fructose-6-phosphate 1-phosphotransferase (EC 2.7.1.11), encoded by (fig|573235.3.peg.2535) or (fig|573235.3.peg.4798).
- H2O + D-fructose-1,6-bisphosphate -> Phosphate + D-fructose-6-phosphate in the cytosol_0. D-Fructose-1,6-bisphosphate 1-phosphohydrolase (EC 3.1.3.11), encoded by ((fig|573235.3.peg.4788) or (fig|573235.3.peg.4113)) or (fig|573235.3.peg.5579) or (fig|573235.3.peg.2996).
- D-fructose-1,6-bisphosphate <-> Glycerone-phosphate + Glyceraldehyde3-phosphate in the cytosol_0. D fructose 1 6 bisphosphate D glyceraldehyde 3 phosphate lyase glycerone phosphate forming (EC 4.1.2.13), encoded by (fig|573235.3.peg.4102) or (fig|573235.3.peg.3071).

Genes: fig|573235.3.peg.2535, fig|573235.3.peg.4798, fig|573235.3.peg.390, fig|573235.3.peg.4788, fig|573235.3.peg.4113, fig|573235.3.peg.5579, fig|573235.3.peg.2996, fig|573235.3.peg.4102, fig|573235.3.peg.3071, fig|573235.3.peg.5189